One subsystem of S1SBMLmodel (Benjamin-Reyes-S/MitoCore-curation-workflow), a genome-scale metabolic model of Homo sapiens: 17 reactions and 12 genes.

1. OIVD2m NAD+ + CoA + 3-Methyl-2-oxobutanoicacid -> NADH + CO2 + 2-Methylpropanoyl-CoA, EC 1.2.4.4, 2.3.1.168, 1.8.1.4, 1.2.1.25, 2.7.11.4
   NAD [mitochondrion] + CoA [mitochondrion] + 3-Methyl-2-oxobutanoic acid [mitochondrion] + 1.61499e-05 Pseudo-metabolite of protein ENSG00000091140 [sMOMENT] + 1.61499e-05 Pseudo-metabolite of protein ENSG00000137992 [sMOMENT] + 0.00325076 prot_pool pseudometabolite for unmeasured proteins [autoPACMEN] => NADH [mitochondrion] + CO2 [mitochondrion] + 2-Methylpropanoyl-CoA [mitochondrion] + arm reaction metabolite for splitting of OIVD2m [sMOMENT]
   Genes: BCKDHB and DLD and DBT and BCKDHA

2. r0560 2-Methylpropanoyl-CoA + Q --> 2-Methylprop-2-enoyl-CoA + QH2, EC 1.3.8.1
   2-Methylpropanoyl-CoA [mitochondrion] + Ubiquinone [mitochondrion] + 1.34192e-05 Pseudo-metabolite of protein ENSG00000122971 [sMOMENT] + 0.000594431 prot_pool pseudometabolite for unmeasured proteins [autoPACMEN] => 2-Methylprop-2-enoyl-CoA [mitochondrion] + Ubiquinol [mitochondrion]
   Genes: ACADS

3. ECOAH12m 2-Methylprop-2-enoyl-CoA + H2O --> (S)-3-Hydroxyisobutyryl-CoA, EC 4.2.1.17, 4.2.1.150
   H2O [mitochondrion] + 2-Methylprop-2-enoyl-CoA [mitochondrion] + 1.54321e-06 Pseudo-metabolite of protein ENSG00000127884 [sMOMENT] + 4.84367e-05 prot_pool pseudometabolite for unmeasured proteins [autoPACMEN] => (S)-3-Hydroxyisobutyryl-CoA [mitochondrion]
   Genes: ECHS1

4. ECOAH12m 2-Methylprop-2-enoyl-CoA + H2O --> (S)-3-Hydroxyisobutyryl-CoA, EC 4.2.1.17, 4.2.1.150
   (S)-3-Hydroxyisobutyryl-CoA [mitochondrion] + 1.54321e-06 Pseudo-metabolite of protein ENSG00000127884 [sMOMENT] + 4.84367e-05 prot_pool pseudometabolite for unmeasured proteins [autoPACMEN] => H2O [mitochondrion] + 2-Methylprop-2-enoyl-CoA [mitochondrion]
   Genes: ECHS1

5. 3HBCOAHLm (S)-3-Hydroxyisobutyryl-CoA + H2O --> CoA + (S)-3-Hydroxyisobutyrate, EC 3.2.1.4, 3.1.2.4
   H2O [mitochondrion] + (S)-3-Hydroxyisobutyryl-CoA [mitochondrion] + 1.04428e-06 Pseudo-metabolite of protein ENSG00000198130 [sMOMENT] + 4.54073e-05 prot_pool pseudometabolite for unmeasured proteins [autoPACMEN] => H [mitochondrion] + CoA [mitochondrion] + 3-Hydroxy-2-methylpropanoate [mitochondrion]
   Genes: HIBCH

6. 3HBCOAHLm (S)-3-Hydroxyisobutyryl-CoA + H2O --> CoA + (S)-3-Hydroxyisobutyrate, EC 3.2.1.4, 3.1.2.4
   H [mitochondrion] + CoA [mitochondrion] + 3-Hydroxy-2-methylpropanoate [mitochondrion] + 1.04428e-06 Pseudo-metabolite of protein ENSG00000198130 [sMOMENT] + 4.54073e-05 prot_pool pseudometabolite for unmeasured proteins [autoPACMEN] => H2O [mitochondrion] + (S)-3-Hydroxyisobutyryl-CoA [mitochondrion]
   Genes: HIBCH

7. HIBDm (S)-3-Hydroxyisobutyrate + NAD+ --> (S)-Methylmalonatesemialdehyde + NADH + H+, EC 1.1.1.31, 1.1.1.35
   NAD [mitochondrion] + 3-Hydroxy-2-methylpropanoate [mitochondrion] + 7.76783e-06 Pseudo-metabolite of protein ENSG00000106049 [sMOMENT] + 0.00027443 prot_pool pseudometabolite for unmeasured proteins [autoPACMEN] => H [mitochondrion] + NADH [mitochondrion] + 2-Methyl-3-oxopropanoate [mitochondrion] + arm reaction metabolite for splitting of HIBDm forward [sMOMENT]
   Genes: HIBADH

8. HIBDm (S)-3-Hydroxyisobutyrate + NAD+ --> (S)-Methylmalonatesemialdehyde + NADH + H+, EC 1.1.1.31, 1.1.1.35
   H [mitochondrion] + NADH [mitochondrion] + 2-Methyl-3-oxopropanoate [mitochondrion] + 7.76783e-06 Pseudo-metabolite of protein ENSG00000106049 [sMOMENT] + 0.00027443 prot_pool pseudometabolite for unmeasured proteins [autoPACMEN] => NAD [mitochondrion] + 3-Hydroxy-2-methylpropanoate [mitochondrion] + arm reaction metabolite for splitting of HIBDm [sMOMENT]
   Genes: HIBADH

9. HIBDm (S)-3-Hydroxyisobutyrate + NAD+ --> (S)-Methylmalonatesemialdehyde + NADH + H+, EC 1.1.1.31, 1.1.1.35
   NAD [mitochondrion] + 3-Hydroxy-2-methylpropanoate [mitochondrion] + 7.76783e-06 Pseudo-metabolite of protein ENSG00000138796 [sMOMENT] + 0.00026639 prot_pool pseudometabolite for unmeasured proteins [autoPACMEN] => H [mitochondrion] + NADH [mitochondrion] + 2-Methyl-3-oxopropanoate [mitochondrion] + arm reaction metabolite for splitting of HIBDm forward [sMOMENT]
   Genes: HADH

10. HIBDm (S)-3-Hydroxyisobutyrate + NAD+ --> (S)-Methylmalonatesemialdehyde + NADH + H+, EC 1.1.1.31, 1.1.1.35
   H [mitochondrion] + NADH [mitochondrion] + 2-Methyl-3-oxopropanoate [mitochondrion] + 7.76783e-06 Pseudo-metabolite of protein ENSG00000138796 [sMOMENT] + 0.00026639 prot_pool pseudometabolite for unmeasured proteins [autoPACMEN] => NAD [mitochondrion] + 3-Hydroxy-2-methylpropanoate [mitochondrion] + arm reaction metabolite for splitting of HIBDm [sMOMENT]
   Genes: HADH

11. HIBDm (S)-3-Hydroxyisobutyrate + NAD+ --> (S)-Methylmalonatesemialdehyde + NADH + H+, EC 1.1.1.31, 1.1.1.35
   NAD [mitochondrion] + 3-Hydroxy-2-methylpropanoate [mitochondrion] + 7.76783e-06 Pseudo-metabolite of protein ENSG00000072506 [sMOMENT] + 0.000209133 prot_pool pseudometabolite for unmeasured proteins [autoPACMEN] => H [mitochondrion] + NADH [mitochondrion] + 2-Methyl-3-oxopropanoate [mitochondrion] + arm reaction metabolite for splitting of HIBDm forward [sMOMENT]
   Genes: HSD17B10

12. HIBDm (S)-3-Hydroxyisobutyrate + NAD+ --> (S)-Methylmalonatesemialdehyde + NADH + H+, EC 1.1.1.31, 1.1.1.35
   H [mitochondrion] + NADH [mitochondrion] + 2-Methyl-3-oxopropanoate [mitochondrion] + 7.76783e-06 Pseudo-metabolite of protein ENSG00000072506 [sMOMENT] + 0.000209133 prot_pool pseudometabolite for unmeasured proteins [autoPACMEN] => NAD [mitochondrion] + 3-Hydroxy-2-methylpropanoate [mitochondrion] + arm reaction metabolite for splitting of HIBDm [sMOMENT]
   Genes: HSD17B10

13. OIVD2m NAD+ + CoA + 3-Methyl-2-oxobutanoicacid -> NADH + CO2 + 2-Methylpropanoyl-CoA, EC 1.2.4.4, 2.3.1.168, 1.8.1.4, 1.2.1.25, 2.7.11.4
   NAD [mitochondrion] + CoA [mitochondrion] + 3-Methyl-2-oxobutanoic acid [mitochondrion] + 1.61499e-05 Pseudo-metabolite of protein ENSG00000137992 [sMOMENT] + 0.000864293 prot_pool pseudometabolite for unmeasured proteins [autoPACMEN] => NADH [mitochondrion] + CO2 [mitochondrion] + 2-Methylpropanoyl-CoA [mitochondrion] + arm reaction metabolite for splitting of OIVD2m [sMOMENT]
   Genes: DBT

14. VALTAm L-Valine + 2-Oxoglutarate --> 3-Methyl-2-oxobutanoicacid + L-Glutamate, EC 2.6.1.42
   2-Oxoglutarate [mitochondrion] + L-Valine [mitochondrion] + 3.24696e-05 Pseudo-metabolite of protein ENSG00000105552 [sMOMENT] + 0.00143802 prot_pool pseudometabolite for unmeasured proteins [autoPACMEN] => L-Glutamate [mitochondrion] + 3-Methyl-2-oxobutanoic acid [mitochondrion] + arm reaction metabolite for splitting of VALTAm forward [sMOMENT]
   Genes: BCAT2

15. VALTAm L-Valine + 2-Oxoglutarate --> 3-Methyl-2-oxobutanoicacid + L-Glutamate, EC 2.6.1.42
   L-Glutamate [mitochondrion] + 3-Methyl-2-oxobutanoic acid [mitochondrion] + 3.24696e-05 Pseudo-metabolite of protein ENSG00000105552 [sMOMENT] + 0.00143802 prot_pool pseudometabolite for unmeasured proteins [autoPACMEN] => 2-Oxoglutarate [mitochondrion] + L-Valine [mitochondrion] + arm reaction metabolite for splitting of VALTAm [sMOMENT]
   Genes: BCAT2

16. VALTAm L-Valine + 2-Oxoglutarate --> 3-Methyl-2-oxobutanoicacid + L-Glutamate, EC 2.6.1.42
   2-Oxoglutarate [mitochondrion] + L-Valine [mitochondrion] + 3.24696e-05 Pseudo-metabolite of protein ENSG00000060982 [sMOMENT] + 0.00139509 prot_pool pseudometabolite for unmeasured proteins [autoPACMEN] => L-Glutamate [mitochondrion] + 3-Methyl-2-oxobutanoic acid [mitochondrion] + arm reaction metabolite for splitting of VALTAm forward [sMOMENT]
   Genes: BCAT1

17. VALTAm L-Valine + 2-Oxoglutarate --> 3-Methyl-2-oxobutanoicacid + L-Glutamate, EC 2.6.1.42
   L-Glutamate [mitochondrion] + 3-Methyl-2-oxobutanoic acid [mitochondrion] + 3.24696e-05 Pseudo-metabolite of protein ENSG00000060982 [sMOMENT] + 0.00139509 prot_pool pseudometabolite for unmeasured proteins [autoPACMEN] => 2-Oxoglutarate [mitochondrion] + L-Valine [mitochondrion] + arm reaction metabolite for splitting of VALTAm [sMOMENT]
   Genes: BCAT1

Genes: BCKDHB, DLD, DBT, BCKDHA, ACADS, BCAT2, BCAT1, ECHS1, HIBCH, HIBADH, HADH, HSD17B10

Subsystem: Valine degradation